biotin-carboxyl carrier protein assembly in Pseudomonas putida KT2440
Subsystem of RA9 (SystemsBioinformatics/pub-data), a genome-scale metabolic model of Pseudomonas putida KT2440. It holds 3 reactions and 4 genes.

- ATP + 3-methylcrotonoyl-CoA-carboxylase-lysine + biotin => AMP + BCCP-biotin-L-lysine + diphosphate + H+ in the system. biotin-[acetyl-CoA-carboxylase] ligase;biotin--[acetyl-CoA carboxylase] synthetase (EC 6.3.4.15), encoded by PP_0437.
- acetyl-CoA + a [BCCP dimer]-N6-carboxybiotinyl-L-lysine => malonyl-CoA + a [BCCP dimer]-N6-biotinyl-L-lysine in the system. acetyl/propionyl-coa carboxylase alpha chain;acetyl-CoA carboxylase;acetyl CoA carboxytransferase;acetyl-CoA carboxyltransferase;Biotin carboxylase;acetyl-CoA carboxytransferase, encoded by PP_1607 or PP_1996.
- ATP + hydrogencarbonate + a [BCCP dimer]-N6-biotinyl-L-lysine => ADP + H+ + phosphate + a [BCCP dimer]-N6-carboxybiotinyl-L-lysine in the system. biotin carboxylase;Biotin carboxylase (EC 6.3.4.14), encoded by PP_0558.